Folate biosynthesis in Halorhodospira halophila (strain DSM 244 / SL1)
Subsystem of Path2Models BMID000000141905, a genome-scale metabolic model of Halorhodospira halophila (strain DSM 244 / SL1). It holds 24 reactions and 26 genes.
The model assigns no subsystems; reactions are grouped by the KEGG pathway of their KEGG reaction, so a group may be only a fragment of its pathway. Arrows are two-way because the pipeline did not curate directions.

- H(+) + NADH(2-) + folate <=> dihydrofolate(2-) + NAD(+) in the intracellular. dihydrofolate:NAD+ oxidoreductase (EC 1.5.1.3), encoded by Hhal_2048.
- H(+) + NADH(2-) + dihydrofolate(2-) <=> (6S)-5,6,7,8-tetrahydrofolate + NAD(+) in the intracellular. 5,6,7,8-tetrahydrofolate:NAD+ oxidoreductase (EC 1.5.1.3), encoded by Hhal_2048.
- 2 H(+) + 2 NADH(2-) + folate <=> (6S)-5,6,7,8-tetrahydrofolate + 2 NAD(+) in the intracellular. 5,6,7,8-tetrahydrofolate:NAD+ oxidoreductase (EC 1.5.1.3), encoded by Hhal_2048.
- H(+) + dihydrofolate(2-) + NADPH <=> NADP(+) + (6S)-5,6,7,8-tetrahydrofolate in the intracellular. 5,6,7,8-tetrahydrofolate:NADP+ oxidoreductase (EC 1.5.1.3), encoded by Hhal_2048 or MetaCyc_GI3I_2097_MONOMER.
- H(+) + NADPH + folate <=> dihydrofolate(2-) + NADP(+) in the intracellular. dihydrofolate:NADP+ oxidoreductase (EC 1.5.1.3), encoded by Hhal_2048.
- H(+) + dihydrofolate(2-) + ADP + phosphate <=> ATP + L-glutamate + 7,8-dihydropteroate in the intracellular. 7,8-dihydropteroate:L-glutamate ligase (ADP-forming) (EC 6.3.2.12, 6.3.2.17), encoded by Hhal_1801 or MetaCyc_GI3I_1847_MONOMER.
- 2-Amino-4-hydroxy-6-hydroxymethyl-7,8-dihydropteridine diphosphate + 4-aminobenzoate <=> diphosphate(3-) + 7,8-dihydropteroate in the intracellular. 2-amino-4-hydroxy-6-hydroxymethyl-7,8-dihydropteridine-diphosphate:4-aminobenzoate 2-amino-4-hydroxydihydropteridine-6-methenyltransferase (EC 2.5.1.15), encoded by Hhal_1769 or MetaCyc_GI3I_1815_MONOMER.
- H2O + 7,8-dihydropteroate <=> 4-aminobenzoate + 2-amino-6-(hydroxymethyl)-7,8-dihydropteridin-4-ol in the intracellular. 2-amino-4-hydroxy-6-hydroxymethyl-7,8-dihydropteridine:4-aminobenzoate 2-amino-4-hydroxydihydropteridine-6-methenyltransferase (EC 2.5.1.15), encoded by Hhal_1769.
- H(+) + 2-Amino-4-hydroxy-6-hydroxymethyl-7,8-dihydropteridine diphosphate + AMP <=> ATP + 2-amino-6-(hydroxymethyl)-7,8-dihydropteridin-4-ol in the intracellular. ATP:2-amino-4-hydroxy-6-hydroxymethyl-7,8-dihydropteridine 6'-pyrophosphotransferase (EC 2.7.6.3), encoded by Hhal_0676 or Hhal_2344 or MetaCyc_GI3I_2397_MONOMER or MetaCyc_GI3I_695_MONOMER.
- 7,8-dihydroneopterin <=> glycolaldehyde + 2-amino-6-(hydroxymethyl)-7,8-dihydropteridin-4-ol in the intracellular. 2-amino-4-hydroxy-6-(D-erythro-1,2,3-trihydroxypropyl)-7,8-dihydropteridine glycolaldehyde-lyase (EC 4.1.2.25), encoded by Hhal_2345 or MetaCyc_GI3I_2398_MONOMER.
- H(+) + pyruvate + 4-aminobenzoate <=> 4-amino-4-deoxychorismate(1-) in the intracellular. 4-amino-4-deoxychorismate pyruvate-lyase (EC 4.1.3.38), encoded by Hhal_0004 or MetaCyc_GI3I_5_MONOMER.
- chorismate(2-) + L-glutamine zwitterion <=> 4-amino-4-deoxychorismate(1-) + L-glutamate in the intracellular. chorismate:L-glutamine aminotransferase (EC 2.6.1.85), encoded by Hhal_2208 or MetaCyc_GI3I_1398_MONOMER or MetaCyc_GI3I_2260_MONOMER.
- Tetrahydrofolyl-[Glu](n) + ATP + L-glutamate <=> Tetrahydrofolyl-[Glu](n) + ADP + phosphate in the intracellular. Tetrahydrofolyl-[Glu](n):L-glutamate gamma-ligase (ADP-forming) (EC 6.3.2.17), encoded by Hhal_1801.
- ATP + (6S)-5,6,7,8-tetrahydrofolate + L-glutamate <=> a tetrahydrofolate-glutamate + ADP + phosphate in the intracellular. Tetrahydrofolate:L-glutamate gamma-ligase (ADP-forming) (EC 6.3.2.17), encoded by Hhal_1801.
- H2O + GTP <=> diphosphate(3-) + cyclic pyranopterin monophosphate hydrate in the intracellular. GTP 8,9-lyase (cyclic pyranopterin monophosphate-forming) (EC 4.1.99.18), encoded by Hhal_0072 or Hhal_1265.
- cyclic pyranopterin monophosphate hydrate + 2 a sulfur acceptor <=> Molybdopterin in the intracellular. R09395, encoded by Hhal_1361.
- H2O + 7,8-dihydroneopterin 3'-triphosphate(4-) <=> H(+) + diphosphate(3-) + 7,8-dihydroneopterin 3'-phosphate(2-) in the intracellular. R04638 (EC 3.6.1.-, 3.6.1.n4), no gene assigned.
- phosphate + 7,8-dihydroneopterin <=> 7,8-dihydroneopterin 3'-phosphate(2-) + H2O in the intracellular. R04621 (EC 3.6.1.-), no gene assigned.
- 2 H(+) + 2 NADPH + folate <=> 2 NADP(+) + (6S)-5,6,7,8-tetrahydrofolate in the intracellular. 5,6,7,8-tetrahydrofolate:NADP+ oxidoreductase (EC 1.5.1.3), encoded by Hhal_2048.
- 3 H(+) + 7-cyano-7-deazaguanine + 2 NADPH <=> 7-ammoniomethyl-7-deazaguanine + 2 NADP(+) in the intracellular. 7-aminomethyl-7-carbaguanine:NADP+ oxidoreductase (EC 1.7.1.13), encoded by Hhal_1881 or MetaCyc_GI3I_1930_MONOMER.
- H(+) + H2O + 7-cyano-7-deazaguanine + ADP + phosphate <=> NH4(+) + ATP + 7-carboxy-7-deazaguanine in the intracellular. 7-carboxy-7-carbaguanine:ammonia ligase (ADP-forming) (EC 6.3.4.20), encoded by Hhal_1816.
- 3 H2O + 7,8-dihydroneopterin 3'-triphosphate(4-) <=> 2 H(+) + 3 phosphate + 7,8-dihydroneopterin in the intracellular. 2-Amino-4-hydroxy-6-(erythro-1,2,3-trihydroxypropyl) dihydropteridine triphosphate phosphohydrolase (alkaline optimum) (EC 3.1.3.1), encoded by Hhal_0736.
- H(+) + triphosphate(4-) + 6-pyruvoyl-5,6,7,8-tetrahydropterin <=> H(+) + 7,8-dihydroneopterin 3'-triphosphate(4-) in the intracellular. 2-amino-4-hydroxy-6-(erythro-1,2,3-trihydroxypropyl) dihydropteridine triphosphate lyase (EC 4.2.3.12), encoded by Hhal_1116 or MetaCyc_GI3I_1151_MONOMER.
- H(+) + H2O + 7,8-dihydroneopterin 3'-triphosphate(4-) <=> 2 H(+) + 6-carboxy-5,6,7,8-tetrahydropterin + triphosphate(4-) + acetaldehyde in the intracellular. 7,8-dihydroneopterin 3'-triphosphate acetaldehyde-lyase (6-carboxy-5,6,7,8-tetrahydropterin and triphosphate-forming) (EC 4.1.2.50), encoded by Hhal_1116.